Glutathione metabolism in Staphylococcus aureus M1373
Subsystem of AGORA2 Staphylococcus aureus M1373, a genome-scale metabolic model of Staphylococcus aureus M1373, version 2.01. It holds 6 reactions and 4 genes.

- L-3-Cyanoalanine + L-glutamate + H+ <-> gamma-Glutamyl-beta-cyanoalanine + H2O in the cytosol. (5-Glutamyl)-peptide:amino-acid 5-glutamyltransferase (EC 2.3.2.2), encoded by U91_RS07520.
- L-3-Cyanoalanine + L-glutamate + 2 H+ -> gamma-Glutamyl-3-aminopropiononitrile + CO2 + H2O in the cytosol. (5-Glutamyl)-peptide:amino-acid 5-glutamyltransferase (EC 2.3.2.2), encoded by U91_RS07520.
- L-cysteinylglycine + H2O -> L-cysteine + Glycine in the cytosol. Alanyl Aminopeptidase (Cys-Gly) (EC 3.4.11.1, 3.4.11.2, 3.4.11.23, 3.4.13.-, 3.4.13.18), encoded by U91_RS16000 or U91_RS10990 or U91_RS14135.
- ATP + L-cysteine + L-glutamate -> ADP + gamma-L-Glutamyl-L-cysteine + H+ + phosphate in the cytosol. Gamma-Glutamylcysteine Synthetase (EC 6.3.2.2), no gene assigned.
- ATP + gamma-L-Glutamyl-L-cysteine + Glycine -> ADP + Reduced glutathione + H+ + phosphate in the cytosol. Glutathione Synthetase (EC 6.3.2.3), no gene assigned.
- L-cysteinylglycine + L-glutamate -> Reduced glutathione + H2O in the cytosol. Gamma-glutamyltransferase (EC 2.3.2.2), encoded by U91_RS07520.

Genes: U91_RS07520, U91_RS16000, U91_RS10990, U91_RS14135